Pyruvate metabolism in Cutibacterium avidum 44067
Subsystem of 1170318.3 (emmamglass/PATHGENN), a genome-scale metabolic model of Cutibacterium avidum 44067. It holds 10 reactions and 16 genes.
The model file names no subsystems; reactions are grouped by the subsystem or pathway that their identifiers have in BiGG, VMH, KEGG or MetaCyc, so a group may be only a fragment of its pathway.
The model names genes by KEGG entries, such as carc:NY10_1788. These are probably homologs, not this organism's own genes.

1. Glyoxalase Ii, EC 3.1.2.6
   (R)-S-Lactoylglutathione + H2O <=> GSH + D-Lactate + H+  (cytosol)
   Genes: carc:NY10_1788 or aeq:AEQU_1523 or pra:PALO_05130

2. D-Lactate Dehydrogenase, EC 1.1.1.28
   NAD + D-Lactate <=> NADH + Pyruvate + H+  (cytosol)
   Genes: xor:XOC_0827

3. 'malic' enzyme, EC 1.1.1.38, 1.1.1.39
   NAD + L-Malate <=> NADH + CO2 + Pyruvate  (cytosol)
   Genes: pra:PALO_06615 or pra:PALO_09000 or bsol:FSW04_19880

4. Ppdk, EC 2.7.9.1
   ATP + Phosphate + Pyruvate => PPi + AMP + Phosphoenolpyruvate + 2 H+  (cytosol)
   Genes: pra:PALO_00745

5. Phosphoenolpyruvate Carboxykinase (Pyrophosphate), EC 4.1.1.38
   PPi + Oxaloacetate <=> Phosphate + CO2 + Phosphoenolpyruvate  (cytosol)
   Genes: pra:PALO_10610

6. NTP:pyruvate O2-phosphotransferase, EC 2.7.1.40
   NTP + Pyruvate <=> NDP + Phosphoenolpyruvate + H+  (cytosol)
   Genes: pra:PALO_06975

7. Pyruvate:Ubiquinone Oxidoreductase, EC 1.2.5.1
   Ferricytochrome b1 + H2O + Pyruvate <=> Ferrocytochrome b1 + CO2 + Acetate + 2 H+  (cytosol)
   Genes: pra:PALO_03585

8. ATP:acetate adenylyltransferase, EC 6.2.1.1
   ATP + Acetate => Acetyl adenylate + PPi  (cytosol)
   Genes: mpi:Mpet_1079 or acij:JS278_01937 or pra:PALO_06515

9. Acetyl Adenylate:Coa Acetyltransferase, EC 6.2.1.1
   CoA + Acetyl adenylate <=> AMP + Acetyl-CoA + H+  (cytosol)
   Genes: mpi:Mpet_1079 or acij:JS278_01937 or pra:PALO_06515

10. Acetyl-CoA hydrolase, EC 3.1.2.1
   H2O + Acetyl-CoA => Acetate + CoA + H+  (cytosol)
   Genes: rle:pRL90030 or rrs:RoseRS_0911